Purine synthesis in Escherichia coli O121 H19 str MT 2
Subsystem of AGORA2 Escherichia coli O121 H19 str MT 2, a genome-scale metabolic model of Escherichia coli O121 H19 str MT 2, version 2.01. It holds 13 reactions and 12 genes.

reaction | equation | compartment | EC | gene rule | PMID
ADSL1r: adenylsuccinate lyase | N6-(1,2-Dicarboxyethyl)-AMP <-> AMP + Fumarate | cytosol | 4.3.2.2 | KES_RS0126955 | -
ADSL2r: adenylosuccinate lyase | (S)-2-[5-Amino-1-(5-phospho-D-ribosyl)imidazole-4-carboxamido]succinate <-> 5-Amino-1-(5-Phospho-D-ribosyl)imidazole-4-carboxamide + Fumarate | cytosol | 4.3.2.2 | KES_RS0126955 | -
AICART: Phosphoribosylaminoimidazolecarboxamide Formyltransferase | 10-Formyltetrahydrofolate + 5-Amino-1-(5-Phospho-D-ribosyl)imidazole-4-carboxamide <-> 5-Formamido-1-(5-phospho-D-ribosyl)imidazole-4-carboxamide + 5,6,7,8-Tetrahydrofolate | cytosol | 2.1.2.3 | 1078031.3.2679_12.peg | -
IMPC: IMP Cyclohydrolase | H2O + IMP <-> 5-Formamido-1-(5-phospho-D-ribosyl)imidazole-4-carboxamide | cytosol | 2.1.2.3, 3.5.4.10 | 1078031.3.2679_12.peg | -
GLUPRT: Glutamine Phosphoribosyldiphosphate Amidotransferase | L-glutamine + H2O + 5-Phospho-alpha-D-ribose 1-diphosphate -> L-glutamate + Diphosphate + 5-Phospho-beta-D-ribosylamine | cytosol | 2.4.2.14 | 1078031.3.865.peg | -
PRAGS: phosphoribosylglycinamide synthetase | ATP + Glycine + 5-Phospho-beta-D-ribosylamine -> ADP + N1-(5-Phospho-D-ribosyl)glycinamide + H+ + phosphate | cytosol | 6.3.4.13 | 1078031.3.2680.peg | -
GARFTi: phosphoribosylglycinamide formyltransferase, irreversible | 10-Formyltetrahydrofolate + N1-(5-Phospho-D-ribosyl)glycinamide -> N2-Formyl-N1-(5-phospho-D-ribosyl)glycinamide + H+ + 5,6,7,8-Tetrahydrofolate | cytosol | 2.1.2.2 | 1078031.3.1851_3.peg or 1078031.3.780_4.peg | -
PRFGS: Phosphoribosylformylglycinamidine Synthase | ATP + N2-Formyl-N1-(5-phospho-D-ribosyl)glycinamide + L-glutamine + H2O -> ADP + 2-(Formamido)-N1-(5-phospho-D-ribosyl)acetamidine + L-glutamate + H+ + phosphate | cytosol | 6.3.5.3 | 1078031.3.1911_5_6.peg or 1078031.3.1911_5_6.peg | -
PRAIS: phosphoribosylaminoimidazole synthase | ATP + 2-(Formamido)-N1-(5-phospho-D-ribosyl)acetamidine -> ADP + 5-amino-1-(5-phospho-D-ribosyl)imidazole + 2 H+ + phosphate | cytosol | 6.3.3.1 | 1078031.3.1850_8.peg | -
AIRC4: Phosphoribosylaminoimidazole carboxylase | 5-amino-1-(5-phospho-D-ribosyl)imidazole + ATP + Bicarbonate -> 5-amino-1-(5-phospho-D-ribosyl)imidazole-4-carboxylate + ADP + H+ + phosphate | cytosol | 4.1.1.21 | 1078031.3.2984_9.peg | -
PRASCSi: phosphoribosylaminoimidazolesuccinocarboxamide synthase | 5-amino-1-(5-phospho-D-ribosyl)imidazole-4-carboxylate + L-aspartate + ATP -> (S)-2-[5-Amino-1-(5-phospho-D-ribosyl)imidazole-4-carboxamido]succinate + ADP + H+ + phosphate | cytosol | 6.3.2.6 | 1078031.3.1823_10.peg | -
GART: GAR transformylase-T | ATP + Formate + N1-(5-Phospho-D-ribosyl)glycinamide -> ADP + N2-Formyl-N1-(5-phospho-D-ribosyl)glycinamide + H+ + phosphate | cytosol | 2.1.2.- | KES_RS0103810 | -
INSK: Insosine Kinase | ATP + Inosine -> ADP + H+ + IMP | cytosol | 2.7.1.73 | KES_RS0101425 | -

Genes: KES_RS0126955, 1078031.3.2679_12.peg, 1078031.3.2984_9.peg, 1078031.3.1851_3.peg, 1078031.3.780_4.peg, KES_RS0103810, 1078031.3.865.peg, KES_RS0101425, 1078031.3.2680.peg, 1078031.3.1850_8.peg, 1078031.3.1823_10.peg, 1078031.3.1911_5_6.peg